One subsystem of Path2Models BMID000000141478, a genome-scale metabolic model of Acinetobacter baumannii (strain ATCC 17978 / NCDC KC 755): 17 reactions and 31 genes.
The model assigns no subsystems; reactions are grouped by the KEGG pathway of their KEGG reaction, so a group may be only a fragment of its pathway. Arrows are two-way because the pipeline did not curate directions.

reaction | equation | compartment | EC | gene rule | PMID
L-Glutamate:ammonia ligase (ADP-forming) | H(+) + L-glutamine zwitterion + ADP + phosphate ⇌ NH4(+) + ATP + L-glutamate | intracellular | 6.3.1.2 | A1S_2136 or A1S_2352 or A1S_0962 or A1S_1466 or MetaCyc_GI0Q_2124_MONOMER or MetaCyc_GI0Q_2339_MONOMER or MetaCyc_GI0Q_2340_MONOMER | -
L-Glutamate:NADP+ oxidoreductase (transaminating) | H(+) + 2-oxoglutarate + L-glutamine zwitterion + NADPH ⇌ NADP(+) + 2 L-glutamate | intracellular | 1.4.1.13 | A1S_3182 or A1S_3185 or A1S_1026 or A1S_2508 or A1S_3134 or MetaCyc_GI0Q_3175_MONOMER or MetaCyc_GI0Q_3176_MONOMER | -
L-glutamate:NAD+ oxidoreductase (transaminating) | H(+) + NADH(2-) + 2-oxoglutarate + L-glutamine zwitterion ⇌ NAD(+) + 2 L-glutamate | intracellular | 1.4.1.14 | A1S_3182 or A1S_3185 or A1S_1026 or A1S_2508 or A1S_3134 | -
L-glutamate:NAD+ oxidoreductase (deaminating) | H2O + NAD(+) + L-glutamate ⇌ H(+) + NADH(2-) + NH4(+) + 2-oxoglutarate | intracellular | 1.4.1.2, 1.4.1.3, 1.4.1.4 | A1S_3134 or A1S_1026 or A1S_2508 or A1S_3182 or A1S_3185 | -
L-Glutamate:NADP+ oxidoreductase (deaminating) | H2O + NADP(+) + L-glutamate ⇌ H(+) + NH4(+) + 2-oxoglutarate + NADPH | intracellular | 1.4.1.13, 1.4.1.2, 1.4.1.3, 1.4.1.4 | A1S_3134 or A1S_1026 or A1S_2508 or A1S_3182 or A1S_3185 or MetaCyc_GI0Q_3127_MONOMER or MetaCyc_GI0Q_1014_MONOMER or MetaCyc_GI0Q_3175_MONOMER or MetaCyc_GI0Q_3176_MONOMER | -
L-glutamate:ferredoxin oxidoreductase (transaminating) | 2 H(+) + 2 reduced ferredoxin + 2-oxoglutarate + L-glutamine zwitterion ⇌ 2 oxidized ferredoxin + 2 L-glutamate | intracellular | 1.4.7.1 | MetaCyc_GI0Q_2032_MONOMER or MetaCyc_GI0Q_2033_MONOMER or MetaCyc_GI0Q_2034_MONOMER | -
nitrite:ferredoxin oxidoreductase | nitrite + 2 oxidized ferredoxin + H2O ⇌ 2 reduced ferredoxin + nitrate | intracellular | 1.7.7.2 | A1S_2002 or MetaCyc_GI0Q_1990_MONOMER or MetaCyc_GI0Q_1991_MONOMER or MetaCyc_GI0Q_1992_MONOMER | -
Ammonia:ferredoxin oxidoreductase | 7 H(+) + nitrite + 6 reduced ferredoxin ⇌ NH4(+) + 6 oxidized ferredoxin + 2 H2O | intracellular | 1.7.7.1 | A1S_2005 | -
NIRBD-RXN.c | 5 H(+) + 3 NADH(2-) + nitrite ⇌ NH4(+) + 2 H2O + 3 NAD(+) | intracellular | 1.6.6.-, 1.7.1.4 | A1S_2005 | -
nitrite:NAD+ oxidoreductase | H(+) + NADH(2-) + nitrate ⇌ nitrite + H2O + NAD(+) | intracellular | 1.17.3.2, 1.7.1.1, 1.7.1.2 | A1S_2002 | -
nitrite:acceptor oxidoreductase | nitrite + H2O + an oxidized electron acceptor ⇌ nitrate + AH2 | intracellular | 1.7.99.4 | A1S_2002 or MetaCyc_GI0Q_1990_MONOMER or MetaCyc_GI0Q_1991_MONOMER or MetaCyc_GI0Q_1992_MONOMER | -
nitrite:NADP+ oxidoreductase | H(+) + nitrate + NADPH ⇌ nitrite + H2O + NADP(+) | intracellular | 1.7.1.1, 1.7.1.2, 1.7.1.3 | A1S_2002 or MetaCyc_GI0Q_1990_MONOMER or MetaCyc_GI0Q_1991_MONOMER or MetaCyc_GI0Q_1992_MONOMER | -
Nitrite reductase (NAD(P)H) | 5 H(+) + nitrite + 3 NADPH ⇌ NH4(+) + 2 H2O + 3 NADP(+) | intracellular | 1.7.1.4 | A1S_2005 or MetaCyc_GI0Q_1993_MONOMER | -
ammonia:ferricytochrome-c oxidoreductase | 6 H(+) + nitrite + 6 ferrocytochrome c ⇌ NH4(+) + 2 H2O + 6 ferricytochrome c | intracellular | 1.7.2.2 | A1S_2005 | -
Carbon-dioxide:ammonia ligase (ADP-forming,carbamate-phosphorylating) | 3 H(+) + carbamoyl phosphate(2-) + 2 ADP + phosphate ⇌ CO(2) + NH4(+) + H2O + 2 ATP | intracellular | 6.3.4.16 | MetaCyc_GI0Q_2675_MONOMER | -
carbonate hydro-lyase (carbon-dioxide-forming) | H(+) + bicarbonate ⇌ CO(2) + H2O | intracellular | 1.6.5.4, 4.2.1.1 | A1S_0984 or A1S_3225 or MetaCyc_GI0Q_972_MONOMER or MetaCyc_GI0Q_1336_MONOMER | -
ethylnitronate:oxygen 2-oxidoreductase (nitrite-forming) | H(+) + nitrite + H2O + flavin mononucleotide + acetaldehyde ⇌ FMNH2 + nitroethane + dioxygen | intracellular | 1.13.12.16 | A1S_2493 | -

Subsystem: Nitrogen metabolism